AGORA 1.03 Porphyromonas gingivalis W83: Others
Organism: Porphyromonas gingivalis W83
3 reactions and 3 genes.

reaction | equation | compartment | EC | gene rule | PMID
NG,NG-Dimethyl-L-arginine dimethylamidohydrolase | NG,NG-Dimethyl-L-arginine + H2O <-> L-citrulline + Dimethylamine | cytosol | - | 242619.13.peg.227 | -
NADPH protein-disulfide oxidoreductase | NADP+ + Protein dithiol <-> H+ + NADPH + Protein disulfide | cytosol | - | 242619.13.peg.1683 | -
Peptide-methionine thioredoxin-disulfide S-oxidoreductase | H2O + Peptide-L-methionine + Oxidized thioredoxin <-> Peptide-L-methionine (R)-S-oxide + Reduced thioredoxin | cytosol | - | 242619.13.peg.2069 | -

Genes: 242619.13.peg.227, 242619.13.peg.1683, 242619.13.peg.2069